Glycerophospholipid metabolism in an organism or community that the file does not name (part 2 of 2)
Subsystem of iAF1260_fromGAMS (auz107/DS_Lab), a genome-scale metabolic model of an organism or community that the file does not name. It holds 227 reactions.
The model file names no subsystems; reactions are grouped by the subsystem or pathway that their identifiers have in BiGG, VMH, KEGG or MetaCyc, so a group may be only a fragment of its pathway.

- cardiolipin (tetraoctadec-11-enoyl, n-C18:1) + H2O => H+ + Phosphatidylglycerol (dioctadec-11-enoyl, n-C18:1) + 1,2-dioctadec-11-enoyl-sn-glycerol 3-phosphate in the periplasm. cardiolipin hydrolase (periplasm, n-C18:1), no gene assigned.
- 1,2-dioctadec-11-enoyl-sn-glycerol 3-phosphate + H2O => 1-octadec-11-enoyl-sn-glycerol 3-phosphate + H+ + octadecenoate (n-C18:1) in the periplasm. Phospholipase A2 (phosphatidate, n-C18:1) (periplasm), no gene assigned.
- 1-octadec-11-enoyl-sn-glycerol 3-phosphate + H2O => Glycerol 3-phosphate + H+ + octadecenoate (n-C18:1) in the periplasm. Lysophospholipase L1 (2-acylglycerophosphotidate, n-C18:1) (periplasm), no gene assigned.
- octadecenoate (n-C18:1) [periplasm] + ATP [cytosol] + 2-Acyl-sn-glycero-3-phosphoethanolamine (n-C18:1) [periplasm] => AMP [periplasm] + phosphatidylethanolamine (dioctadec-11-enoyl, n-C18:1) [periplasm] + Diphosphate [cytosol]. _2-acyl-glycerophospho-ethanolamine acyltransferase (n-C18:1), no gene assigned.
- phosphatidylethanolamine (dioctadec-11-enoyl, n-C18:1) [periplasm] + 2 S-Adenosyl-L-methionine [cytosol] => cyclopropane phosphatidylethanolamine (dioctadec-11,12-cyclo-anoyl, n-C18:0 cyclo) [cytosol] + 2 S-Adenosyl-L-homocysteine [cytosol] + 2 H+ [periplasm]. cyclopropane fatty acid synthase (Phosphatidylethanolamine, n-C18:0) (EC 2.1.1.79), no gene assigned.
- phosphatidylethanolamine (dioctadec-11-enoyl, n-C18:1) + H2O => octadecenoate (n-C18:1) + 2-Acyl-sn-glycero-3-phosphoethanolamine (n-C18:1) + H+ in the periplasm. Phospholipase A1 (phosphatidylethanolamine, n-C18:1) (periplasm), no gene assigned.
- Phosphatidylglycerol (dioctadec-11-enoyl, n-C18:1) [periplasm] + 2-Acyl-sn-glycero-3-phosphoethanolamine (n-C18:1) [periplasm] => acyl phosphatidylglycerol (n-C18:1) [cytosol] + sn-Glycero-3-phosphoethanolamine [periplasm]. Lysophospholipase L2 (acyltransferase, 2-acyl-glycerophosphoethanolamine, n-C18:1), no gene assigned.
- 2-Acyl-sn-glycero-3-phosphoethanolamine (n-C18:1) + H2O => sn-Glycero-3-phosphoethanolamine + H+ + octadecenoate (n-C18:1) in the periplasm. Lysophospholipase L2 (2-acylglycerophosphoethanolamine, n-C18:1), no gene assigned.
- 2-Acyl-sn-glycero-3-phosphoglycerol (n-C18:1) [periplasm] + octadecenoate (n-C18:1) [periplasm] + ATP [cytosol] => AMP [periplasm] + Phosphatidylglycerol (dioctadec-11-enoyl, n-C18:1) [periplasm] + Diphosphate [cytosol]. _2-acyl-glycerophospho-glycerol acyltransferase (n-C18:1), no gene assigned.
- Phosphatidylglycerol (dioctadec-11-enoyl, n-C18:1) [periplasm] + 2-Acyl-sn-glycero-3-phosphoglycerol (n-C18:1) [periplasm] => acyl phosphatidylglycerol (n-C18:1) [cytosol] + Glycerophosphoglycerol [periplasm]. Lysophospholipase L2 (acyltransferase, 2-acyl-glycerophosphoglycerol, n-C18:1), no gene assigned.
- Glycerophosphoglycerol + H2O => Glycerol 3-phosphate + H+ + Glycerol in the periplasm. Glycerophosphodiester phosphodiesterase (Glycerophosphoglycerol) (EC 3.1.4.46), no gene assigned.
- Phosphatidylglycerol (dioctadec-11-enoyl, n-C18:1) + H2O => 2-Acyl-sn-glycero-3-phosphoglycerol (n-C18:1) + H+ + octadecenoate (n-C18:1) in the periplasm. Phospholipase A1 (phosphatidylglycerol, n-C18:1) (periplasm), no gene assigned.
- 2-Acyl-sn-glycero-3-phosphoglycerol (n-C18:1) + H2O => H+ + octadecenoate (n-C18:1) + Glycerophosphoglycerol in the periplasm. Lysophospholipase L2 (2-acylglycerophosphoglycerol, n-C18:1), no gene assigned.
- Phosphatidylglycerol (dioctadec-11-enoyl, n-C18:1) + H2O => 1-Acyl-sn-glycero-3-phosphoglycerol (n-C18:1) + H+ + octadecenoate (n-C18:1) in the periplasm. Phospholipase A2 (phosphatidylglycerol, n-C18:1) (periplasm), no gene assigned.
- 1-Acyl-sn-glycero-3-phosphoglycerol (n-C18:1) + H2O => H+ + Glycerophosphoglycerol + octadecenoate (n-C18:1) in the periplasm. Lysophospholipase L1 (2-acylglycerophosphoglycerol, n-C18:1) (periplasm), no gene assigned.
- phosphatidylethanolamine (dioctadec-11-enoyl, n-C18:1) + H2O => octadecenoate (n-C18:1) + 1-Acyl-sn-glycero-3-phosphoethanolamine (n-C18:1) + H+ in the periplasm. Phospholipase A2 (phosphatidylethanolamine, n-C18:1) (periplasm), no gene assigned.
- H2O + 1-Acyl-sn-glycero-3-phosphoethanolamine (n-C18:1) => sn-Glycero-3-phosphoethanolamine + octadecenoate (n-C18:1) + H+ in the periplasm. Lysophospholipase L1 (2-acylglycerophosphoethanolamine, n-C18:1) (periplasm), no gene assigned.
- H2O + Phosphatidylglycerophosphate (dioctadec-11-enoyl, n-C18:1) => Phosphatidylglycerol (dioctadec-11-enoyl, n-C18:1) + Phosphate in the periplasm. phosphatidylglycerol phosphate phosphatase (periplasm, n-C18:1) (EC 3.1.3.27), no gene assigned.
- octadecanoate (n-C18:0) [periplasm] + 2-Acyl-sn-glycero-3-phosphoethanolamine (n-C18:0) [periplasm] + ATP [cytosol] => AMP [periplasm] + phosphatidylethanolamine (dioctadecanoyl, n-C18:0) [periplasm] + Diphosphate [cytosol]. _2-acyl-glycerophospho-ethanolamine acyltransferase (n-C18:0) (EC 2.3.1.40), no gene assigned.
- phosphatidylethanolamine (dioctadecanoyl, n-C18:0) + H2O => H+ + octadecanoate (n-C18:0) + 2-Acyl-sn-glycero-3-phosphoethanolamine (n-C18:0) in the periplasm. Phospholipase A1 (phosphatidylethanolamine, n-C18:0) (periplasm) (EC 3.1.1.32), no gene assigned.
- Phosphatidylglycerol (dioctadecanoyl, n-C18:0) [periplasm] + 2-Acyl-sn-glycero-3-phosphoethanolamine (n-C18:0) [periplasm] => acyl phosphatidylglycerol (n-C18:0) [cytosol] + sn-Glycero-3-phosphoethanolamine [periplasm]. Lysophospholipase L2 (acyltransferase, 2-acyl-glycerophosphoethanolamine, n-C18:0), no gene assigned.
- H2O + 2-Acyl-sn-glycero-3-phosphoethanolamine (n-C18:0) => sn-Glycero-3-phosphoethanolamine + octadecanoate (n-C18:0) + H+ in the periplasm. Lysophospholipase L2 (2-acylglycerophosphoethanolamine, n-C18:0) (EC 3.1.1.5), no gene assigned.
- octadecanoate (n-C18:0) [periplasm] + 2-Acyl-sn-glycero-3-phosphoglycerol (n-C18:0) [periplasm] + ATP [cytosol] => AMP [periplasm] + Phosphatidylglycerol (dioctadecanoyl, n-C18:0) [periplasm] + Diphosphate [cytosol]. _2-acyl-glycerophospho-glycerol acyltransferase (n-C18:0), no gene assigned.
- Phosphatidylglycerol (dioctadecanoyl, n-C18:0) [periplasm] + 2-Acyl-sn-glycero-3-phosphoglycerol (n-C18:0) [periplasm] => acyl phosphatidylglycerol (n-C18:0) [cytosol] + Glycerophosphoglycerol [periplasm]. Lysophospholipase L2 (acyltransferase, 2-acyl-glycerophosphoglycerol, n-C18:0), no gene assigned.
- Phosphatidylglycerol (dioctadecanoyl, n-C18:0) + H2O => 2-Acyl-sn-glycero-3-phosphoglycerol (n-C18:0) + octadecanoate (n-C18:0) + H+ in the periplasm. Phospholipase A1 (phosphatidylglycerol, n-C18:0) (periplasm), no gene assigned.
- 2-Acyl-sn-glycero-3-phosphoglycerol (n-C18:0) + H2O => octadecanoate (n-C18:0) + H+ + Glycerophosphoglycerol in the periplasm. Lysophospholipase L2 (2-acylglycerophosphoglycerol, n-C18:0), no gene assigned.
- Phosphatidylglycerol (dioctadecanoyl, n-C18:0) + H2O => octadecanoate (n-C18:0) + H+ + 1-Acyl-sn-glycero-3-phosphoglycerol (n-C18:0) in the periplasm. Phospholipase A2 (phosphatidylglycerol, n-C18:0) (periplasm), no gene assigned.
- 1-Acyl-sn-glycero-3-phosphoglycerol (n-C18:0) + H2O => octadecanoate (n-C18:0) + H+ + Glycerophosphoglycerol in the periplasm. Lysophospholipase L1 (2-acylglycerophosphoglycerol, n-C18:0) (periplasm), no gene assigned.
- phosphatidylethanolamine (dioctadecanoyl, n-C18:0) + H2O => H+ + 1-Acyl-sn-glycero-3-phosphoethanolamine (n-C18:0) + octadecanoate (n-C18:0) in the periplasm. Phospholipase A2 (phosphatidylethanolamine, n-C18:0) (periplasm), no gene assigned.
- 1-Acyl-sn-glycero-3-phosphoethanolamine (n-C18:0) + H2O => H+ + octadecanoate (n-C18:0) + sn-Glycero-3-phosphoethanolamine in the periplasm. Lysophospholipase L1 (2-acylglycerophosphoethanolamine, n-C18:0) (periplasm), no gene assigned.
- H2O + Phosphatidylglycerophosphate (dioctadecanoyl, n-C18:0) => Phosphatidylglycerol (dioctadecanoyl, n-C18:0) + Phosphate in the periplasm. phosphatidylglycerol phosphate phosphatase (periplasm, n-C18:0) (EC 3.1.3.27), no gene assigned.
- Hexadecenoate (n-C16:1) [periplasm] + ATP [cytosol] + 2-Acyl-sn-glycero-3-phosphoethanolamine (n-C16:1) [periplasm] => phosphatidylethanolamine (dihexadec-9enoyl, n-C16:1) [periplasm] + AMP [periplasm] + Diphosphate [cytosol]. _2-acyl-glycerophospho-ethanolamine acyltransferase (n-C16:1), no gene assigned.
- 2 S-Adenosyl-L-methionine [cytosol] + phosphatidylethanolamine (dihexadec-9enoyl, n-C16:1) [periplasm] => 2 S-Adenosyl-L-homocysteine [cytosol] + cyclopropane phosphatidylethanolamine (dihexadec-9,10-cyclo-anoyl, n-C16:0 cyclo) [cytosol] + 2 H+ [periplasm]. cyclopropane fatty acid synthase (Phosphatidylethanolamine, n-C16:0) (EC 2.1.1.79), no gene assigned.
- phosphatidylethanolamine (dihexadec-9enoyl, n-C16:1) + H2O => H+ + Hexadecenoate (n-C16:1) + 2-Acyl-sn-glycero-3-phosphoethanolamine (n-C16:1) in the periplasm. Phospholipase A1 (phosphatidylethanolamine, n-C16:1) (periplasm), no gene assigned.
- 2-Acyl-sn-glycero-3-phosphoethanolamine (n-C16:1) [periplasm] + Phosphatidylglycerol (dihexadec-9-enoyl, n-C16:1) [periplasm] => acyl phosphatidylglycerol (n-C16:1) [cytosol] + sn-Glycero-3-phosphoethanolamine [periplasm]. Lysophospholipase L2 (acyltransferase, 2-acyl-glycerophosphoethanolamine, n-C16:1), no gene assigned.
- 2-Acyl-sn-glycero-3-phosphoethanolamine (n-C16:1) + H2O => sn-Glycero-3-phosphoethanolamine + H+ + Hexadecenoate (n-C16:1) in the periplasm. Lysophospholipase L2 (2-acylglycerophosphoethanolamine, n-C16:1), no gene assigned.
- Hexadecenoate (n-C16:1) [periplasm] + ATP [cytosol] + 2-Acyl-sn-glycero-3-phosphoglycerol (n-C16:1) [periplasm] => Phosphatidylglycerol (dihexadec-9-enoyl, n-C16:1) [periplasm] + Diphosphate [cytosol] + AMP [periplasm]. _2-acyl-glycerophospho-glycerol acyltransferase (n-C16:1), no gene assigned.
- Phosphatidylglycerol (dihexadec-9-enoyl, n-C16:1) [periplasm] + 2-Acyl-sn-glycero-3-phosphoglycerol (n-C16:1) [periplasm] => acyl phosphatidylglycerol (n-C16:1) [cytosol] + Glycerophosphoglycerol [periplasm]. Lysophospholipase L2 (acyltransferase, 2-acyl-glycerophosphoglycerol, n-C16:1), no gene assigned.
- Phosphatidylglycerol (dihexadec-9-enoyl, n-C16:1) + H2O => 2-Acyl-sn-glycero-3-phosphoglycerol (n-C16:1) + H+ + Hexadecenoate (n-C16:1) in the periplasm. Phospholipase A1 (phosphatidylglycerol, n-C16:1) (periplasm), no gene assigned.
- H2O + 2-Acyl-sn-glycero-3-phosphoglycerol (n-C16:1) => Hexadecenoate (n-C16:1) + Glycerophosphoglycerol + H+ in the periplasm. Lysophospholipase L2 (2-acylglycerophosphoglycerol, n-C16:1), no gene assigned.
- Phosphatidylglycerol (dihexadec-9-enoyl, n-C16:1) + H2O => 1-Acyl-sn-glycero-3-phosphoglycerol (n-C16:1) + H+ + Hexadecenoate (n-C16:1) in the periplasm. Phospholipase A2 (phosphatidylglycerol, n-C16:1) (periplasm), no gene assigned.
- 1-Acyl-sn-glycero-3-phosphoglycerol (n-C16:1) + H2O => H+ + Hexadecenoate (n-C16:1) + Glycerophosphoglycerol in the periplasm. Lysophospholipase L1 (2-acylglycerophosphoglycerol, n-C16:1) (periplasm), no gene assigned.
- phosphatidylethanolamine (dihexadec-9enoyl, n-C16:1) + H2O => H+ + Hexadecenoate (n-C16:1) + 1-Acyl-sn-glycero-3-phosphoethanolamine (n-C16:1) in the periplasm. Phospholipase A2 (phosphatidylethanolamine, n-C16:1) (periplasm), no gene assigned.
- 1-Acyl-sn-glycero-3-phosphoethanolamine (n-C16:1) + H2O => sn-Glycero-3-phosphoethanolamine + H+ + Hexadecenoate (n-C16:1) in the periplasm. Lysophospholipase L1 (2-acylglycerophosphoethanolamine, n-C16:1) (periplasm), no gene assigned.
- H2O + Phosphatidylglycerophosphate (dihexadec-9-enoyl, n-C16:1) => Phosphatidylglycerol (dihexadec-9-enoyl, n-C16:1) + Phosphate in the periplasm. phosphatidylglycerol phosphate phosphatase (periplasm, n-C16:1) (EC 3.1.3.27), no gene assigned.
- Hexadecanoate (n-C16:0) [periplasm] + ATP [cytosol] + 2-Acyl-sn-glycero-3-phosphoethanolamine (n-C16:0) [periplasm] => phosphatidylethanolamine (dihexadecanoyl, n-C16:0) [periplasm] + Diphosphate [cytosol] + AMP [periplasm]. _2-acyl-glycerophospho-ethanolamine acyltransferase (n-C16:0) (EC 2.3.1.40), no gene assigned.
- phosphatidylethanolamine (dihexadecanoyl, n-C16:0) + applipoprotein => lipoprotein + 2-Acyl-sn-glycero-3-phosphoethanolamine (n-C16:0) in the periplasm. apolipoprotein N-acyltransferase (phosphatidylethanolamine, periplasm), no gene assigned.
- Phosphatidylglycerol (dihexadecanoyl, n-C16:0) [periplasm] + 2-Acyl-sn-glycero-3-phosphoethanolamine (n-C16:0) [periplasm] => sn-Glycero-3-phosphoethanolamine [periplasm] + acyl phosphatidylglycerol (n-C16:0) [cytosol]. Lysophospholipase L2 (acyltransferase, 2-acyl-glycerophosphoethanolamine, n-C16:0), no gene assigned.
- 2-Acyl-sn-glycero-3-phosphoethanolamine (n-C16:0) + H2O => Hexadecanoate (n-C16:0) + H+ + sn-Glycero-3-phosphoethanolamine in the periplasm. Lysophospholipase L2 (2-acylglycerophosphoethanolamine, n-C16:0) (EC 3.1.1.5), no gene assigned.
- phosphatidylethanolamine (dihexadecanoyl, n-C16:0) + H2O => H+ + Hexadecanoate (n-C16:0) + 2-Acyl-sn-glycero-3-phosphoethanolamine (n-C16:0) in the periplasm. Phospholipase A1 (phosphatidylethanolamine, n-C16:0) (periplasm) (EC 3.1.1.32), no gene assigned.
- phosphatidylethanolamine (dihexadecanoyl, n-C16:0) + H2O => Hexadecanoate (n-C16:0) + H+ + 1-Acyl-sn-glycero-3-phosphoethanolamine (n-C16:0) in the periplasm. Phospholipase A2 (phosphatidylethanolamine, n-C16:0) (periplasm), no gene assigned.
- 1-Acyl-sn-glycero-3-phosphoethanolamine (n-C16:0) + H2O => Hexadecanoate (n-C16:0) + H+ + sn-Glycero-3-phosphoethanolamine in the periplasm. Lysophospholipase L1 (2-acylglycerophosphoethanolamine, n-C16:0) (periplasm), no gene assigned.
- Phosphatidylglycerol (dihexadecanoyl, n-C16:0) [periplasm] + 2-Acyl-sn-glycero-3-phosphoglycerol (n-C16:0) [periplasm] => Glycerophosphoglycerol [periplasm] + acyl phosphatidylglycerol (n-C16:0) [cytosol]. Lysophospholipase L2 (acyltransferase, 2-acyl-glycerophosphoglycerol, n-C16:0), no gene assigned.
- Phosphatidylglycerol (dihexadecanoyl, n-C16:0) + H2O => Hexadecanoate (n-C16:0) + 2-Acyl-sn-glycero-3-phosphoglycerol (n-C16:0) + H+ in the periplasm. Phospholipase A1 (phosphatidylglycerol, n-C16:0) (periplasm), no gene assigned.
- 2-Acyl-sn-glycero-3-phosphoglycerol (n-C16:0) + H2O => Hexadecanoate (n-C16:0) + H+ + Glycerophosphoglycerol in the periplasm. Lysophospholipase L2 (2-acylglycerophosphoglycerol, n-C16:0), no gene assigned.
- Phosphatidylglycerol (dihexadecanoyl, n-C16:0) + H2O => Hexadecanoate (n-C16:0) + 1-Acyl-sn-glycero-3-phosphoglycerol (n-C16:0) + H+ in the periplasm. Phospholipase A2 (phosphatidylglycerol, n-C16:0) (periplasm), no gene assigned.
- 1-Acyl-sn-glycero-3-phosphoglycerol (n-C16:0) + H2O => Hexadecanoate (n-C16:0) + H+ + Glycerophosphoglycerol in the periplasm. Lysophospholipase L1 (2-acylglycerophosphoglycerol, n-C16:0) (periplasm), no gene assigned.
- Phosphatidylglycerophosphate (dihexadecanoyl, n-C16:0) + H2O => Phosphatidylglycerol (dihexadecanoyl, n-C16:0) + Phosphate in the periplasm. phosphatidylglycerol phosphate phosphatase (periplasm, n-C16:0) (EC 3.1.3.27), no gene assigned.
- tetradecenoate (n-C14:1) [periplasm] + 2-Acyl-sn-glycero-3-phosphoethanolamine (n-C14:1) [periplasm] + ATP [cytosol] => AMP [periplasm] + Diphosphate [cytosol] + phosphatidylethanolamine (ditetradec-7-enoyl, n-C14:1) [periplasm]. _2-acyl-glycerophospho-ethanolamine acyltransferase (n-C14:1), no gene assigned.
- H2O + phosphatidylethanolamine (ditetradec-7-enoyl, n-C14:1) => 2-Acyl-sn-glycero-3-phosphoethanolamine (n-C14:1) + H+ + tetradecenoate (n-C14:1) in the periplasm. Phospholipase A1 (phosphatidylethanolamine, n-C14:1) (periplasm), no gene assigned.
- 2-Acyl-sn-glycero-3-phosphoethanolamine (n-C14:1) [periplasm] + Phosphatidylglycerol (ditetradec-7-enoyl, n-C14:1) [periplasm] => acyl phosphatidylglycerol (n-C14:1) [cytosol] + sn-Glycero-3-phosphoethanolamine [periplasm]. Lysophospholipase L2 (acyltransferase, 2-acyl-glycerophosphoethanolamine, n-C14:1), no gene assigned.
- H2O + 2-Acyl-sn-glycero-3-phosphoethanolamine (n-C14:1) => sn-Glycero-3-phosphoethanolamine + H+ + tetradecenoate (n-C14:1) in the periplasm. Lysophospholipase L2 (2-acylglycerophosphoethanolamine, n-C14:1), no gene assigned.
- 2-Acyl-sn-glycero-3-phosphoglycerol (n-C14:1) [periplasm] + tetradecenoate (n-C14:1) [periplasm] + ATP [cytosol] => AMP [periplasm] + Phosphatidylglycerol (ditetradec-7-enoyl, n-C14:1) [periplasm] + Diphosphate [cytosol]. _2-acyl-glycerophospho-glycerol acyltransferase (n-C14:1), no gene assigned.
- 2-Acyl-sn-glycero-3-phosphoglycerol (n-C14:1) [periplasm] + Phosphatidylglycerol (ditetradec-7-enoyl, n-C14:1) [periplasm] => acyl phosphatidylglycerol (n-C14:1) [cytosol] + Glycerophosphoglycerol [periplasm]. Lysophospholipase L2 (acyltransferase, 2-acyl-glycerophosphoglycerol, n-C14:1), no gene assigned.
- Phosphatidylglycerol (ditetradec-7-enoyl, n-C14:1) + H2O => 2-Acyl-sn-glycero-3-phosphoglycerol (n-C14:1) + tetradecenoate (n-C14:1) + H+ in the periplasm. Phospholipase A1 (phosphatidylglycerol, n-C14:1) (periplasm), no gene assigned.
- 2-Acyl-sn-glycero-3-phosphoglycerol (n-C14:1) + H2O => tetradecenoate (n-C14:1) + H+ + Glycerophosphoglycerol in the periplasm. Lysophospholipase L2 (2-acylglycerophosphoglycerol, n-C14:1), no gene assigned.
- H2O + Phosphatidylglycerol (ditetradec-7-enoyl, n-C14:1) => 1-Acyl-sn-glycero-3-phosphoglycerol (n-C14:1) + H+ + tetradecenoate (n-C14:1) in the periplasm. Phospholipase A2 (phosphatidylglycerol, n-C14:1) (periplasm), no gene assigned.
- 1-Acyl-sn-glycero-3-phosphoglycerol (n-C14:1) + H2O => tetradecenoate (n-C14:1) + H+ + Glycerophosphoglycerol in the periplasm. Lysophospholipase L1 (2-acylglycerophosphoglycerol, n-C14:1) (periplasm), no gene assigned.
- phosphatidylethanolamine (ditetradec-7-enoyl, n-C14:1) + H2O => H+ + 1-Acyl-sn-glycero-3-phosphoethanolamine (n-C14:1) + tetradecenoate (n-C14:1) in the periplasm. Phospholipase A2 (phosphatidylethanolamine, n-C14:1) (periplasm), no gene assigned.
- H2O + 1-Acyl-sn-glycero-3-phosphoethanolamine (n-C14:1) => sn-Glycero-3-phosphoethanolamine + H+ + tetradecenoate (n-C14:1) in the periplasm. Lysophospholipase L1 (2-acylglycerophosphoethanolamine, n-C14:1) (periplasm), no gene assigned.
- H2O + Phosphatidylglycerophosphate (ditetradec-7-enoyl, n-C14:1) => Phosphatidylglycerol (ditetradec-7-enoyl, n-C14:1) + Phosphate in the periplasm. phosphatidylglycerol phosphate phosphatase (periplasm, n-C14:1), no gene assigned.
- Phosphatidylglycerol (ditetradecanoyl, n-C14:0) [periplasm] + 2-Acyl-sn-glycero-3-phosphoglycerol (n-C14:0) [periplasm] => Glycerophosphoglycerol [periplasm] + acyl phosphatidylglycerol (n-C14:0) [cytosol]. Lysophospholipase L2 (acyltransferase, 2-acyl-glycerophosphoglycerol, n-C14:0), no gene assigned.
- Phosphatidylglycerol (ditetradecanoyl, n-C14:0) + H2O => 2-Acyl-sn-glycero-3-phosphoglycerol (n-C14:0) + H+ + tetradecanoate (n-C14:0) in the periplasm. Phospholipase A1 (phosphatidylglycerol, n-C14:0) (periplasm), no gene assigned.
- tetradecanoate (n-C14:0) [periplasm] + ATP [cytosol] + 2-Acyl-sn-glycero-3-phosphoglycerol (n-C14:0) [periplasm] => AMP [periplasm] + Phosphatidylglycerol (ditetradecanoyl, n-C14:0) [periplasm] + Diphosphate [cytosol]. _2-acyl-glycerophospho-glycerol acyltransferase (n-C14:0), no gene assigned.
- H2O + Phosphatidylglycerol (ditetradecanoyl, n-C14:0) => 1-Acyl-sn-glycero-3-phosphoglycerol (n-C14:0) + tetradecanoate (n-C14:0) + H+ in the periplasm. Phospholipase A2 (phosphatidylglycerol, n-C14:0) (periplasm), no gene assigned.
- 1-Acyl-sn-glycero-3-phosphoglycerol (n-C14:0) + H2O => H+ + tetradecanoate (n-C14:0) + Glycerophosphoglycerol in the periplasm. Lysophospholipase L1 (2-acylglycerophosphoglycerol, n-C14:0) (periplasm), no gene assigned.
- tetradecanoate (n-C14:0) [periplasm] + 2-Acyl-sn-glycero-3-phosphoethanolamine (n-C14:0) [periplasm] + ATP [cytosol] => AMP [periplasm] + phosphatidylethanolamine (ditetradecanoyl, n-C14:0) [periplasm] + Diphosphate [cytosol]. _2-acyl-glycerophospho-ethanolamine acyltransferase (n-C14:0), no gene assigned.
- phosphatidylethanolamine (ditetradecanoyl, n-C14:0) + H2O => 2-Acyl-sn-glycero-3-phosphoethanolamine (n-C14:0) + H+ + tetradecanoate (n-C14:0) in the periplasm. Phospholipase A1 (phosphatidylethanolamine, n-C14:0) (periplasm), no gene assigned.
- 2-Acyl-sn-glycero-3-phosphoethanolamine (n-C14:0) + H2O => sn-Glycero-3-phosphoethanolamine + tetradecanoate (n-C14:0) + H+ in the periplasm. Lysophospholipase L2 (2-acylglycerophosphoethanolamine, n-C14:0), no gene assigned.
- phosphatidylethanolamine (ditetradecanoyl, n-C14:0) + H2O => 1-Acyl-sn-glycero-3-phosphoethanolamine (n-C14:0) + H+ + tetradecanoate (n-C14:0) in the periplasm. Phospholipase A2 (phosphatidylethanolamine, n-C14:0) (periplasm), no gene assigned.
- 1-Acyl-sn-glycero-3-phosphoethanolamine (n-C14:0) + H2O => sn-Glycero-3-phosphoethanolamine + H+ + tetradecanoate (n-C14:0) in the periplasm. Lysophospholipase L1 (2-acylglycerophosphoethanolamine, n-C14:0) (periplasm), no gene assigned.
- H2O + 2-Acyl-sn-glycero-3-phosphoglycerol (n-C14:0) => H+ + Glycerophosphoglycerol + tetradecanoate (n-C14:0) in the periplasm. Lysophospholipase L2 (2-acylglycerophosphoglycerol, n-C14:0), no gene assigned.
- Phosphatidylglycerophosphate (ditetradecanoyl, n-C14:0) + H2O => Phosphate + Phosphatidylglycerol (ditetradecanoyl, n-C14:0) in the periplasm. phosphatidylglycerol phosphate phosphatase (periplasm, n-C14:0), no gene assigned.
- Phosphatidylglycerol (didodecanoyl, n-C12:0) + H2O => Dodecanoate (n-C12:0) + 2-Acyl-sn-glycero-3-phosphoglycerol (n-C12:0) + H+ in the periplasm. Phospholipase A1 (phosphatidylglycerol, n-C12:0) (periplasm), no gene assigned.
- 2-Acyl-sn-glycero-3-phosphoglycerol (n-C12:0) + H2O => Dodecanoate (n-C12:0) + H+ + Glycerophosphoglycerol in the periplasm. Lysophospholipase L2 (2-acylglycerophosphoglycerol, n-C12:0), no gene assigned.
- Phosphatidylglycerol (didodecanoyl, n-C12:0) + H2O => Dodecanoate (n-C12:0) + 1-Acyl-sn-glycero-3-phosphoglycerol (n-C12:0) + H+ in the periplasm. Phospholipase A2 (phosphatidylglycerol, n-C12:0) (periplasm), no gene assigned.
- 1-Acyl-sn-glycero-3-phosphoglycerol (n-C12:0) + H2O => Dodecanoate (n-C12:0) + H+ + Glycerophosphoglycerol in the periplasm. Lysophospholipase L1 (2-acylglycerophosphoglycerol, n-C12:0) (periplasm), no gene assigned.
- Phosphatidylglycerophosphate (didodecanoyl, n-C12:0) + H2O => Phosphate + Phosphatidylglycerol (didodecanoyl, n-C12:0) in the periplasm. phosphatidylglycerol phosphate phosphatase (periplasm, n-C14:0) (EC 3.1.3.27), no gene assigned.
- CDP-1,2-dioctadec-11-enoylglycerol [cytosol] + ser-L [periplasm] => CMP [periplasm] + phosphatidylserine (dioctadec-11-enoyl, n-C18:1) [cytosol] + H+ [periplasm]. Phosphatidylserine syntase (n-C18:1) (EC 2.7.8.8), no gene assigned.
- phosphatidylserine (dioctadec-11-enoyl, n-C18:1) [cytosol] + H+ [periplasm] => phosphatidylethanolamine (dioctadec-11-enoyl, n-C18:1) [periplasm] + CO2 [periplasm]. Phosphatidylserine decarboxylase (n-C18:1) (EC 4.1.1.65), no gene assigned.
- CDP-1,2-dioctadecanoylglycerol [cytosol] + ser-L [periplasm] => CMP [periplasm] + phosphatidylserine (dioctadecanoyl, n-C18:0) [cytosol] + H+ [periplasm]. Phosphatidylserine syntase (n-C18:0) (EC 2.7.8.8), no gene assigned.
- H+ [periplasm] + phosphatidylserine (dioctadecanoyl, n-C18:0) [cytosol] => phosphatidylethanolamine (dioctadecanoyl, n-C18:0) [periplasm] + CO2 [periplasm]. Phosphatidylserine decarboxylase (n-C18:0) (EC 4.1.1.65), no gene assigned.
- ser-L [periplasm] + CDP-1,2-dihexadec-9-enoylglycerol [cytosol] => CMP [periplasm] + H+ [periplasm] + phosphatidylserine (dihexadec-9-enoyl, n-C16:1) [cytosol]. Phosphatidylserine syntase (n-C16:1) (EC 2.7.8.8), no gene assigned.
- phosphatidylserine (dihexadec-9-enoyl, n-C16:1) [cytosol] + H+ [periplasm] => phosphatidylethanolamine (dihexadec-9enoyl, n-C16:1) [periplasm] + CO2 [periplasm]. Phosphatidylserine decarboxylase (n-C16:1) (EC 4.1.1.65), no gene assigned.
- ser-L [periplasm] + CDP-1,2-dihexadecanoylglycerol [cytosol] => CMP [periplasm] + phosphatidylserine (dihexadecanoyl, n-C16:0) [cytosol] + H+ [periplasm]. Phosphatidylserine syntase (n-C16:0) (EC 2.7.8.8), no gene assigned.
- H+ [periplasm] + phosphatidylserine (dihexadecanoyl, n-C16:0) [cytosol] => phosphatidylethanolamine (dihexadecanoyl, n-C16:0) [periplasm] + CO2 [periplasm]. Phosphatidylserine decarboxylase (n-C16:0) (EC 4.1.1.65), no gene assigned.
- CDP-1,2-ditetradec-7-enoylglycerol [cytosol] + ser-L [periplasm] => CMP [periplasm] + phosphatidylserine (ditetradec-7-enoyl, n-C14:1) [cytosol] + H+ [periplasm]. Phosphatidylserine syntase (n-C14:1), no gene assigned.
- H+ [periplasm] + phosphatidylserine (ditetradec-7-enoyl, n-C14:1) [cytosol] => phosphatidylethanolamine (ditetradec-7-enoyl, n-C14:1) [periplasm] + CO2 [periplasm]. Phosphatidylserine decarboxylase (n-C14:1), no gene assigned.
- CDP-1,2-ditetradecanoylglycerol [cytosol] + ser-L [periplasm] => phosphatidylserine (ditetradecanoyl, n-C14:0) [cytosol] + CMP [periplasm] + H+ [periplasm]. Phosphatidylserine syntase (n-C14:0), no gene assigned.
- H+ [periplasm] + phosphatidylserine (ditetradecanoyl, n-C14:0) [cytosol] => phosphatidylethanolamine (ditetradecanoyl, n-C14:0) [periplasm] + CO2 [periplasm]. Phosphatidylserine decarboxylase (n-C14:0), no gene assigned.
- H2O + 2-Acyl-sn-glycero-3-phosphoethanolamine (n-C12:0) => Dodecanoate (n-C12:0) + H+ + sn-Glycero-3-phosphoethanolamine in the periplasm. Lysophospholipase L2 (2-acylglycerophosphoethanolamine, n-C12:0), no gene assigned.
- H2O + phosphatidylethanolamine (didodecanoyl, n-C12:0) => Dodecanoate (n-C12:0) + 1-Acyl-sn-glycero-3-phosphoethanolamine (n-C12:0) + H+ in the periplasm. Phospholipase A2 (phosphatidylethanolamine, n-C12:0) (periplasm), no gene assigned.
- 1-Acyl-sn-glycero-3-phosphoethanolamine (n-C12:0) + H2O => Dodecanoate (n-C12:0) + sn-Glycero-3-phosphoethanolamine + H+ in the periplasm. Lysophospholipase L1 (2-acylglycerophosphoethanolamine, n-C12:0) (periplasm), no gene assigned.
- ser-L [periplasm] + CDP-1,2-didodecanoylglycerol [cytosol] => phosphatidylserine (didodecanoyl, n-C12:0) [cytosol] + H+ [periplasm] + CMP [periplasm]. Phosphatidylserine syntase (n-C12:0) (EC 2.7.8.8), no gene assigned.
- phosphatidylserine (didodecanoyl, n-C12:0) [cytosol] + H+ [periplasm] => phosphatidylethanolamine (didodecanoyl, n-C12:0) [periplasm] + CO2 [periplasm]. Phosphatidylserine decarboxylase (n-C12:0) (EC 4.1.1.65), no gene assigned.
- sn-Glycero-3-phosphocholine + H2O => Glycerol 3-phosphate + H+ + Choline in the periplasm. Glycerophosphodiester phosphodiesterase (Glycerophosphocholine) (EC 3.1.4.2, 3.1.4.46), no gene assigned.
- Glycerophosphoserine + H2O => ser-L + Glycerol 3-phosphate + H+ in the periplasm. Glycerophosphodiester phosphodiesterase (Glycerophosphoserine) (EC 3.1.4.46), no gene assigned.
- Glycerophosphoserine + H2O => Glycerol 3-phosphate + H+ + ser-L in the periplasm. Glycerophosphodiester phosphodiesterase (Glycerophosphoserine) (EC 3.1.4.46), no gene assigned.
- sn-Glycero-3-phospho-1-inositol + H2O => Glycerol 3-phosphate + myo-Inositol + H+ in the periplasm. Glycerophosphodiester phosphodiesterase (Glycerophosphoinositol) (EC 3.1.4.44), no gene assigned.
- sn-Glycero-3-phospho-1-inositol + H2O => Glycerol 3-phosphate + H+ + myo-Inositol in the periplasm. Glycerophosphodiester phosphodiesterase (Glycerophosphoinositol) (EC 3.1.4.44), no gene assigned.